One subsystem of AGORA2 Sarcina nov ERR2221229, a genome-scale metabolic model of Sarcina nov ERR2221229, version 2.01: 127 reactions and 107 genes.

1. Demand for ATP, Cytosolic
   ATP + H2O -> ADP + H+ + phosphate  (cytosol)

2. DNA replication
   -> DNA replication  (cytosol)
   Genes: unknown gene and ERR2221229.contigs.RAST.CDS.2685 and ERR2221229.contigs.RAST.CDS.2744 and ERR2221229.contigs.RAST.CDS.119 and ERR2221229.contigs.RAST.CDS.2772 and ERR2221229.contigs.RAST.CDS.134 and unknown gene and (ERR2221229.contigs.RAST.CDS.2181 or ERR2221229.contigs.RAST.CDS.902 or ERR2221229.contigs.RAST.CDS.900) and ERR2221229.contigs.RAST.CDS.129 and (ERR2221229.contigs.RAST.CDS.155 or ERR2221229.contigs.RAST.CDS.2583 or ERR2221229.contigs.RAST.CDS.823) and ERR2221229.contigs.RAST.CDS.2684 and ERR2221229.contigs.RAST.CDS.2485 and ERR2221229.contigs.RAST.CDS.2425 and ERR2221229.contigs.RAST.CDS.1274 and ERR2221229.contigs.RAST.CDS.130 and ERR2221229.contigs.RAST.CDS.970 and ERR2221229.contigs.RAST.CDS.58 and ERR2221229.contigs.RAST.CDS.2787 and ERR2221229.contigs.RAST.CDS.135 and ERR2221229.contigs.RAST.CDS.407 and ERR2221229.contigs.RAST.CDS.2424 and ERR2221229.contigs.RAST.CDS.1273 and ERR2221229.contigs.RAST.CDS.2450

3. Protein biosynthesis
   -> Protein biosynthesis  (cytosol)
   Genes: ERR2221229.contigs.RAST.CDS.1407 and ERR2221229.contigs.RAST.CDS.1402 and ERR2221229.contigs.RAST.CDS.84 and ERR2221229.contigs.RAST.CDS.2808 and ERR2221229.contigs.RAST.CDS.2601 and ERR2221229.contigs.RAST.CDS.956 and ERR2221229.contigs.RAST.CDS.2470 and ERR2221229.contigs.RAST.CDS.1414 and ERR2221229.contigs.RAST.CDS.1416 and ERR2221229.contigs.RAST.CDS.2606 and ERR2221229.contigs.RAST.CDS.1230 and ERR2221229.contigs.RAST.CDS.2780 and ERR2221229.contigs.RAST.CDS.1385 and ERR2221229.contigs.RAST.CDS.1391 and ERR2221229.contigs.RAST.CDS.1911 and ERR2221229.contigs.RAST.CDS.1418 and ERR2221229.contigs.RAST.CDS.2451 and ERR2221229.contigs.RAST.CDS.963 and ERR2221229.contigs.RAST.CDS.1211 and ERR2221229.contigs.RAST.CDS.1420 and ERR2221229.contigs.RAST.CDS.1415 and ERR2221229.contigs.RAST.CDS.1410 and ERR2221229.contigs.RAST.CDS.1419 and ERR2221229.contigs.RAST.CDS.2560 and ERR2221229.contigs.RAST.CDS.2364 and unknown gene and ERR2221229.contigs.RAST.CDS.156 and ERR2221229.contigs.RAST.CDS.1409 and ERR2221229.contigs.RAST.CDS.1422 and ERR2221229.contigs.RAST.CDS.1421 and ERR2221229.contigs.RAST.CDS.2600 and (ERR2221229.contigs.RAST.CDS.1375 or ERR2221229.contigs.RAST.CDS.1393) and unknown gene and ERR2221229.contigs.RAST.CDS.991 and ERR2221229.contigs.RAST.CDS.97 and ERR2221229.contigs.RAST.CDS.85 and ERR2221229.contigs.RAST.CDS.1413 and unknown gene and ERR2221229.contigs.RAST.CDS.2828 and ERR2221229.contigs.RAST.CDS.1405 and ERR2221229.contigs.RAST.CDS.2776 and ERR2221229.contigs.RAST.CDS.1015 and ERR2221229.contigs.RAST.CDS.2709 and (ERR2221229.contigs.RAST.CDS.2746 or ERR2221229.contigs.RAST.CDS.1427) and ERR2221229.contigs.RAST.CDS.1412 and ERR2221229.contigs.RAST.CDS.2605 and ERR2221229.contigs.RAST.CDS.79 and ERR2221229.contigs.RAST.CDS.1033 and ERR2221229.contigs.RAST.CDS.2289 and unknown gene and ERR2221229.contigs.RAST.CDS.1406 and unknown gene and ERR2221229.contigs.RAST.CDS.2789 and ERR2221229.contigs.RAST.CDS.1411 and ERR2221229.contigs.RAST.CDS.2366 and unknown gene and ERR2221229.contigs.RAST.CDS.1188 and ERR2221229.contigs.RAST.CDS.1404 and ERR2221229.contigs.RAST.CDS.154 and ERR2221229.contigs.RAST.CDS.2561 and ERR2221229.contigs.RAST.CDS.1403 and ERR2221229.contigs.RAST.CDS.1417 and ERR2221229.contigs.RAST.CDS.1395 and ERR2221229.contigs.RAST.CDS.160 and ERR2221229.contigs.RAST.CDS.1386 and ERR2221229.contigs.RAST.CDS.1338 and ERR2221229.contigs.RAST.CDS.1394 and ERR2221229.contigs.RAST.CDS.1408 and ERR2221229.contigs.RAST.CDS.83 and ERR2221229.contigs.RAST.CDS.2755 and ERR2221229.contigs.RAST.CDS.78 and ERR2221229.contigs.RAST.CDS.1396 and ERR2221229.contigs.RAST.CDS.2574 and ERR2221229.contigs.RAST.CDS.2767 and ERR2221229.contigs.RAST.CDS.89 and ERR2221229.contigs.RAST.CDS.376 and ERR2221229.contigs.RAST.CDS.136

4. RNA transcription
   -> RNA transcription  (cytosol)
   Genes: unknown gene and ERR2221229.contigs.RAST.CDS.81 and ERR2221229.contigs.RAST.CDS.137 and ERR2221229.contigs.RAST.CDS.2770 and ERR2221229.contigs.RAST.CDS.2779 and ERR2221229.contigs.RAST.CDS.384 and unknown genes and ERR2221229.contigs.RAST.CDS.2800 and ERR2221229.contigs.RAST.CDS.82 and unknown gene and ERR2221229.contigs.RAST.CDS.1392 and ERR2221229.contigs.RAST.CDS.2486

Boundary reactions, cytosol, leaves the system: 4-Hydroxy-benzyl alcohol; 5-deoxyribose; Biotin.

Boundary reactions, cytosol, both ways: 4,5-dihydroxy-2,3-pentanedione; Produced biomass; Peptidoglycan polymer (n-1 subunits).

Boundary reactions, extracellular space, both ways: 1,5-Diaminopentane; meso-2,6-Diaminoheptanedioate; 4-Aminobutanoate; Acetate; Acetaldehyde; N-acetyl-D-glucosamine; Adenosylcobalamin; D-alanine; L-alanine; L-alanyl-L-aspartate; L-alanyl-L-glutamine; L-alanyl-L-glutamate; L-alanylglycine; L-alanyl-L-histidine; L-alanyl-L-leucine; L-alanyl-L-threonine; L-arabinose; Arbutin; L-arginine; L-aspartate; (R)-3-hydroxybutyrate; Biotin; calcium(2+); Cob(I)alamin; Cob(II)alamin; cellobiose; L-cysteinylglycine; Choline; Choline sulfate; Citrate; Chloride; Carbon dioxide; Co2+; L-Carnitine; Cu2+; 2-deoxy-D-ribose; Ethanolamine; Ethanol; Fe2+; Fe3+; Ferrichrome; Formate; D-Fructose; D-Galactose; galactitol; D-Glucosamine; glycolaldehyde; D-glucose; L-glutamate; Glycyl-L-asparagine; Glycyl-L-aspartate; glycine betaine; Glycerol; Gly-Cys; Glycyl-L-glutamine; Glycyl-L-glutamate; Glycylleucine; Glycyl-L-methionine; Glycylphenylalanine; Glycylproline; Glycyl-L-tyrosine; proton; Hydrogen; Water; L-histidine; Hypoxanthine; L-isoleucine; potassium; D-lactate; L-lactate; L-leucine; L-lysine; Maltose; Maltohexaose; maltotriose; D-Mannose; Melibiose; L-methionine; L-methionyl-L-alanine; magnesium; Mn2+; D-Mannitol; Menaquinone 7; Sodium; Ammonium; NMN; Nitrite; Nitrate; O2; octadecanoate (n-C18:0); Ornithine; L-phenylalanine; Protoheme; hydrogenphosphate; (R)-Pantothenate; Diphosphate; L-proline; Putrescine; D-ribose; Riboflavin; Salicin; D-glucitol; L-serine; Siroheme; sulfate; Spermidine; Succinate; Sucrose; Thiamin; L-threonine; Thymidine; Trehalose; L-tryptophan; L-tyrosine; uracil; L-valine; Zinc.

Subsystem: Exchange/demand reaction